bin52.mdl (vicru93/Community-scale-metabolic-modelling-in-AD): Glyoxylate and dicarboxylate metabolism
Organism: an organism or community that the file does not name
5 reactions and 4 genes.
The model file names no subsystems; reactions are grouped by the subsystem or pathway that their identifiers have in BiGG, VMH, KEGG or MetaCyc, so a group may be only a fragment of its pathway.

1. hydrogen-peroxide:hydrogen-peroxide oxidoreductase (rxn00006_c0), EC 1.11.1.21, 1.11.1.6
   2 H2O + O2 => 2 H2O2  (cytosol)
   Genes: bin52.fa_assembly.RAST.CDS.754 and bin52.fa_assembly.RAST.CDS.754_mRNA

2. 2-Phosphoglycolate phosphohydrolase (rxn00980_c0), EC 3.1.3.18
   H2O + 2-Phosphoglycolate => Phosphate + Glycolate  (cytosol)
   Genes: bin52.fa_assembly.RAST.CDS.160_mRNA and bin52.fa_assembly.RAST.CDS.160

3. Formate:NAD+ oxidoreductase (rxn00371_c0), EC 1.17.1.9, 1.2.1.2
   NAD + Formate => NADH + CO2  (cytosol)

4. (R)-3-Hydroxybutanoyl-CoA:NADP+ oxidoreductase (rxn01453_c0), EC 1.1.1.36
   NADPH + H+ + Acetoacetyl-CoA => NADP + (R)-3-Hydroxybutanoyl-CoA  (cytosol)

5. (3R)-3-Hydroxybutanoyl-CoA hydro-lyase (rxn02168_c0), EC 4.2.1.55
   (R)-3-Hydroxybutanoyl-CoA => Crotonyl-CoA + H2O  (cytosol)